One subsystem of Path2Models BMID000000142308, a genome-scale metabolic model of Streptococcus pneumoniae serotype 14 (strain INV200): 67 reactions and 58 genes.
The model assigns no subsystems; reactions are grouped by the KEGG pathway of their KEGG reaction, so a group may be only a fragment of its pathway. Arrows are two-way because the pipeline did not curate directions.

1. ATP:pyruvate 2-O-phosphotransferase, EC 2.7.1.40
   pyruvate + ATP <=> H(+) + ADP + phosphoenolpyruvate  (intracellular)
   Genes: SPNINV200_08210 or SPNINV200_17710

2. GTP:pyruvate 2-O-phosphotransferase, EC 2.7.1.40
   H(+) + pyruvate + GTP <=> H(+) + GDP(2-) + phosphoenolpyruvate  (intracellular)
   Genes: SPNINV200_08210 or SPNINV200_17710

3. 2'-Deoxyguanosine 5'-diphosphate:oxidized-thioredoxin 2'-oxidoreductase, EC 1.17.4.1
   thioredoxin + GDP(2-) <=> thioredoxin disulfide + H2O + dGDP  (intracellular)
   Genes: SPNINV200_10490 or SPNINV200_10500

4. ATP:dGMP phosphotransferase, EC 2.7.4.12, 2.7.4.8
   dGDP + ADP <=> ATP + dGMP(2-)  (intracellular)
   Genes: SPNINV200_15610

5. 2'-Deoxyguanosine 5'-triphosphate diphosphohydrolase, EC 3.5.4.25, 3.6.1.-, 3.6.1.19, 3.6.1.23, 3.6.1.55, 3.6.1.56
   H2O + dGTP(3-) <=> H(+) + diphosphate(3-) + dGMP(2-)  (intracellular)
   Genes: SPNINV200_16990

6. 5-phosphoribosylamine:diphosphate phospho-alpha-D-ribosyltransferase (glutamate-amidating), EC 2.4.2.14
   H2O + L-glutamine zwitterion + 5-phosphoribosyl diphosphate <=> diphosphate(3-) + 5-phosphonato-D-ribosylaminium(1-) + L-glutamate  (intracellular)
   Genes: SPNINV200_00460

7. Xanthosine-5'-phosphate:L-glutamine amido-ligase (AMP-forming), EC 6.3.4.1, 6.3.5.2
   H2O + 5'-xanthylate(2-) + ATP + L-glutamine zwitterion <=> 2 H(+) + diphosphate(3-) + GMP(3-) + AMP + L-glutamate  (intracellular)
   Genes: SPNINV200_12870

8. 5'-Phosphoribosylformylglycinamide:L-glutamine amido-ligase (ADP-forming), EC 6.3.5.3
   H2O + ATP + L-glutamine zwitterion + N(2)-formyl-N(1)-(5-phospho-D-ribosyl)glycinamide(2-) <=> H(+) + 2-(Formamido)-N1-(5-prime-phosphoribosyl)acetamidine + ADP + L-glutamate + phosphate  (intracellular)
   Genes: SPNINV200_00450

9. 2-(Formamido)-N1-(5-phosphoribosyl)acetamidine cyclo-ligase (ADP-forming), EC 6.3.3.1
   H(+) + ATP + 2-(Formamido)-N1-(5-prime-phosphoribosyl)acetamidine <=> H(+) + 5-amino-1-(5-phosphonato-D-ribosyl)imidazol-3-ium + ADP + phosphate  (intracellular)
   Genes: SPNINV200_00470

10. 5-amino-1-(5-phospho-D-ribosyl)imidazole:carbon-dioxide ligase (ADP-forming), EC 6.3.4.18
   2 H(+) + 5-carboxylatoamino-1-(5-O-phosphonato-D-ribosyl)imidazole(3-) + ADP + phosphate <=> ATP + 5-amino-1-(5-phosphonato-D-ribosyl)imidazol-3-ium + bicarbonate  (intracellular)
   Genes: SPNINV200_00530

11. inosine-5'-phosphate:NADP+ oxidoreductase (aminating), EC 1.6.6.8, 1.7.1.7
   2 H(+) + GMP(3-) + NADPH <=> IMP(2-) + NH4(+) + NADP(+)  (intracellular)
   Genes: SPNINV200_09870

12. IMP:L-aspartate ligase (GDP-forming), EC 6.3.4.4
   H(+) + IMP(2-) + L-aspartate(1-) + GTP <=> 2 H(+) + GDP(2-) + N(6)-(1,2-dicarboxylatoethyl)-AMP(4-) + phosphate  (intracellular)
   Genes: SPNINV200_00190

13. N6-(1,2-dicarboxyethyl)AMP AMP-lyase (fumarate-forming), EC 4.3.2.2
   AMP + fumarate(2-) <=> N(6)-(1,2-dicarboxylatoethyl)-AMP(4-)  (intracellular)
   Genes: SPNINV200_00550

14. ATP:GMP phosphotransferase, EC 2.7.4.8
   H(+) + GMP(3-) + ATP <=> GDP(2-) + ADP  (intracellular)
   Genes: SPNINV200_15610

15. polyribonucleotide:phosphate guanylyltransferase, EC 2.7.7.8
   A 3'-phosphopolynucleotide + phosphate <=> GDP(2-) + A 3'-phosphopolynucleotide  (intracellular)
   Genes: SPNINV200_05200

16. polyribonucleotide:phosphate adenylyltransferase, EC 2.7.7.8
   A 3'-phosphopolynucleotide + phosphate <=> A 3'-phosphopolynucleotide + ADP  (intracellular)
   Genes: SPNINV200_05200

17. ATP:polynucleotide adenylyltransferase, EC 2.7.7.19, 2.7.7.48, 2.7.7.6
   ATP + A 3'-phosphopolynucleotide <=> diphosphate(3-) + A 3'-phosphopolynucleotide  (intracellular)
   Genes: SPNINV200_02170 or SPNINV200_04370 or SPNINV200_15600 or SPNINV200_17720 or SPNINV200_17730

18. GTP:RNA guanylyltransferase (DNA-directed), EC 2.7.7.48, 2.7.7.6
   A 3'-phosphopolynucleotide + GTP <=> diphosphate(3-) + A 3'-phosphopolynucleotide  (intracellular)
   Genes: SPNINV200_02170 or SPNINV200_04370 or SPNINV200_15600 or SPNINV200_17720 or SPNINV200_17730

19. Deoxyadenosine 5'-triphosphate:DNA deoxynucleotidyltransferase (DNA-directed), EC 2.7.7.7
   diphosphate(3-) + DNA <=> dATP + DNA  (intracellular)
   Genes: SPNINV200_00020 or SPNINV200_00310 or SPNINV200_02550 or SPNINV200_06760 or SPNINV200_07620 or SPNINV200_08190 or SPNINV200_08590 or SPNINV200_09130

20. 2'-Deoxyadenosine 5'-triphosphate:oxydized-thioredoxin 2'-oxidoreductase, EC 1.17.4.2
   thioredoxin + ATP <=> thioredoxin disulfide + H2O + dATP  (intracellular)
   Genes: SPNINV200_01860

21. ATP:dADP phosphotransferase, EC 2.7.4.6
   ATP + dADP <=> dATP + ADP  (intracellular)
   Genes: SPNINV200_17710 or SPNINV200_08210

22. dATP:pyruvate 2-O-phosphotransferase, EC 2.7.1.40
   pyruvate + dATP <=> H(+) + dADP + phosphoenolpyruvate  (intracellular)
   Genes: SPNINV200_08210 or SPNINV200_17710

23. 2'-Deoxyadenosine 5'-diphosphate:oxidized-thioredoxin 2'-oxidoreductase, EC 1.17.4.1
   thioredoxin + ADP <=> thioredoxin disulfide + H2O + dADP  (intracellular)
   Genes: SPNINV200_10490 or SPNINV200_10500

24. ATP:dAMP phosphotransferase, EC 2.7.4.11, 2.7.4.3
   dADP + ADP <=> ATP + dAMP  (intracellular)
   Genes: SPNINV200_02130

25. 2'-Deoxyguanosine 5'-triphosphate:oxydized-thioredoxin 2'-oxidoreductase, EC 1.17.4.2
   thioredoxin + GTP <=> thioredoxin disulfide + H2O + dGTP(3-)  (intracellular)
   Genes: SPNINV200_01860

26. ATP:dGDP phosphotransferase, EC 2.7.4.6
   H(+) + ATP + dGDP <=> dGTP(3-) + ADP  (intracellular)
   Genes: SPNINV200_17710 or SPNINV200_08210

27. Deoxyguanosine 5'-triphosphate:DNA deoxynucleotidyltransferase (DNA-directed), EC 2.7.7.7
   diphosphate(3-) + DNA <=> dGTP(3-) + DNA  (intracellular)
   Genes: SPNINV200_00020 or SPNINV200_00310 or SPNINV200_02550 or SPNINV200_06760 or SPNINV200_07620 or SPNINV200_08190 or SPNINV200_08590 or SPNINV200_09130

28. dGTP:pyruvate 2-O-phosphotransferase, EC 2.7.1.40
   pyruvate + dGTP(3-) <=> H(+) + dGDP + phosphoenolpyruvate  (intracellular)
   Genes: SPNINV200_08210 or SPNINV200_17710

29. AMP:diphosphate phospho-D-ribosyltransferase, EC 2.4.2.7, 2.4.2.8
   adenine + 5-phosphoribosyl diphosphate <=> diphosphate(3-) + AMP  (intracellular)
   Genes: SPNINV200_14140

30. Xanthosine-5'-phosphate:ammonia ligase (AMP-forming), EC 6.3.4.1, 6.3.5.2
   2 H(+) + diphosphate(3-) + GMP(3-) + AMP <=> NH4(+) + 5'-xanthylate(2-) + ATP  (intracellular)
   Genes: SPNINV200_12870

31. ATP:carbamate phosphotransferase, EC 2.7.2.2
   2 H(+) + carbamoyl phosphate(2-) + ADP <=> CO(2) + NH4(+) + ATP  (intracellular)
   Genes: SPNINV200_19610

32. IMP:NAD+ oxidoreductase, EC 1.1.1.205
   H(+) + NADH(2-) + 5'-xanthylate(2-) <=> IMP(2-) + H2O + NAD(+)  (intracellular)
   Genes: SPNINV200_20370

33. IMP:diphosphate phospho-D-ribosyltransferase, EC 2.4.2.8
   hypoxanthine + 5-phosphoribosyl diphosphate <=> diphosphate(3-) + IMP(2-)  (intracellular)
   Genes: SPNINV200_00120

34. Inosine 5'-triphosphate pyrophosphohydrolase, EC 3.6.1.-, 3.6.1.19, 3.6.1.8
   H2O + ITP(3-) <=> H(+) + diphosphate(3-) + IMP(2-)  (intracellular)
   Genes: SPNINV200_16990

35. IMP 1,2-hydrolase (decyclizing), EC 2.1.2.3, 3.5.4.10
   IMP(2-) + H2O <=> 5-formamido-1-(5-phospho-D-ribosyl)imidazole-4-carboxamide(2-)  (intracellular)
   Genes: SPNINV200_00500

36. 10-Formyltetrahydrofolate:5'-phosphoribosyl-5-amino-4-imidazolecarboxamide formyltransferase, EC 2.1.2.3
   10-formyltetrahydrofolate(2-) + 5-amino-1-(5-phospho-D-ribosyl)imidazole-4-carboxamide(2-) <=> 5-formamido-1-(5-phospho-D-ribosyl)imidazole-4-carboxamide(2-) + (6S)-5,6,7,8-tetrahydrofolate  (intracellular)
   Genes: SPNINV200_00500 or SPNINV200_00480 or SPNINV200_10060

37. 5-formaminoimidazole-4-carboxamide-1-beta-D-ribofuranosyl 5'-monophosphate synthetase, EC 6.3.4.-
   ATP + 5-amino-1-(5-phospho-D-ribosyl)imidazole-4-carboxamide(2-) + formate <=> 5-formamido-1-(5-phospho-D-ribosyl)imidazole-4-carboxamide(2-) + ADP + phosphate  (intracellular)
   Genes: SPNINV200_00500

38. 10-Formyltetrahydrofolate:5'-phosphoribosylglycinamide formyltransferase, EC 2.1.2.2
   H(+) + N(2)-formyl-N(1)-(5-phospho-D-ribosyl)glycinamide(2-) + (6S)-5,6,7,8-tetrahydrofolate <=> 10-formyltetrahydrofolate(2-) + N(1)-(5-phospho-D-ribosyl)glycinamide(1-)  (intracellular)
   Genes: SPNINV200_00480 or SPNINV200_00500 or SPNINV200_10060

39. 5-Phospho-D-ribosylamine:glycine ligase (ADP-forming), EC 6.3.4.13
   H(+) + N(1)-(5-phospho-D-ribosyl)glycinamide(1-) + ADP + phosphate <=> glycine + ATP + 5-phosphonato-D-ribosylaminium(1-)  (intracellular)
   Genes: SPNINV200_00510

40. 5'-Inosinate phosphoribohydrolase, EC 3.2.2.12
   hypoxanthine + D-ribose 5-phosphate <=> IMP(2-) + H2O  (intracellular)
   Genes: SPNINV200_00120

41. XMP:pyrophosphate phosphoribosyltransferase, EC 2.4.2.22, 2.4.2.8
   9H-xanthine + 5-phosphoribosyl diphosphate <=> diphosphate(3-) + 5'-xanthylate(2-)  (intracellular)
   Genes: SPNINV200_00120 or SPNINV200_16670

42. GMP:diphosphate 5-phospho-alpha-D-ribosyltransferase, EC 2.4.2.22, 2.4.2.7, 2.4.2.8
   guanine + 5-phosphoribosyl diphosphate <=> diphosphate(3-) + GMP(3-)  (intracellular)
   Genes: SPNINV200_00120 or SPNINV200_16670 or SPNINV200_14140

43. GTP diphosphohydrolase (diphosphate-forming), EC 3.5.4.25, 3.6.1.19, 3.6.1.55, 3.6.1.8, 3.6.1.9
   H2O + GTP <=> H(+) + diphosphate(3-) + GMP(3-)  (intracellular)
   Genes: SPNINV200_16990

44. XTP pyrophosphohydrolase, EC 3.6.1.-, 3.6.1.19
   H(+) + diphosphate(3-) + 5'-xanthylate(2-) <=> XTP(3-) + H2O  (intracellular)
   Genes: SPNINV200_16990

45. 2'-Deoxyinosine-5'-triphosphate pyrophosphohydrolase, EC 3.6.1.-, 3.6.1.19
   dITP + H2O <=> H(+) + diphosphate(3-) + dIMP  (intracellular)
   Genes: SPNINV200_16990

46. 1-(5'-Phosphoribosyl)-5-amino-4-imidazolecarboxamide:pyrophosphate phosphoribosyltransferase, EC 2.4.2.7
   5-phosphoribosyl diphosphate + 5-amino-4-imidazolecarboxyamide <=> diphosphate(3-) + 5-amino-1-(5-phospho-D-ribosyl)imidazole-4-carboxamide(2-)  (intracellular)
   Genes: SPNINV200_14140

47. 1-(5'-Phosphoribosyl)-5-amino-4-(N-succinocarboxamide)-imidazole AMP-lyase, EC 4.3.2.2
   (2S)-2-[5-amino-1-(5-O-phosphonato-beta-D-ribosyl)imidazole-4-carboxamido]succinate <=> 5-amino-1-(5-phospho-D-ribosyl)imidazole-4-carboxamide(2-) + fumarate(2-)  (intracellular)
   Genes: SPNINV200_00550

48. ATP:GDP phosphotransferase, EC 2.7.4.6, 2.7.4.8
   H(+) + GTP + ADP <=> ATP + GDP(2-)  (intracellular)
   Genes: SPNINV200_17710 or SPNINV200_08210

49. ATP:D-ribose-5-phosphate diphosphotransferase, EC 2.7.6.1
   H(+) + AMP + 5-phosphoribosyl diphosphate <=> ATP + D-ribose 5-phosphate  (intracellular)
   Genes: SPNINV200_00280 or SPNINV200_11100

50. D-Ribose 1,5-phosphomutase, EC 5.4.2.2, 5.4.2.7
   alpha-D-ribose 1-phosphate(2-) <=> D-ribose 5-phosphate  (intracellular)
   Genes: SPNINV200_07290 or SPNINV200_13340

51. ADP-ribose ribophosphohydrolase, EC 3.6.1.-, 3.6.1.13, 3.6.1.21, 3.6.1.53
   H2O + ADP-D-ribose <=> 2 H(+) + AMP + D-ribose 5-phosphate  (intracellular)
   Genes: SPNINV200_09090

52. 1-(5-Phosphoribosyl)-5-amino-4-carboxyimidazole:L-aspartate ligase (ADP-forming), EC 6.3.2.6
   H(+) + (2S)-2-[5-amino-1-(5-O-phosphonato-beta-D-ribosyl)imidazole-4-carboxamido]succinate + ADP + phosphate <=> ATP + L-aspartate(1-) + 5-amino-1-(5-phosphonato-D-ribosyl)imidazole-4-carboxylate  (intracellular)
   Genes: SPNINV200_00440

53. 5-carboxyamino-1-(5-phospho-D-ribosyl)imidazole carboxymutase, EC 5.4.99.18
   5-amino-1-(5-phosphonato-D-ribosyl)imidazole-4-carboxylate <=> 5-carboxylatoamino-1-(5-O-phosphonato-D-ribosyl)imidazole(3-)  (intracellular)
   Genes: SPNINV200_00520

54. ATP:ADP phosphatransferase, EC 2.4.2.12, 2.7.4.6, 3.6.4.10
   ATP + ADP <=> ATP + ADP  (intracellular)
   Genes: SPNINV200_17710 or SPNINV200_08210

55. ATP:AMP phosphotransferase, EC 2.7.4.3
   AMP + ATP <=> 2 ADP  (intracellular)
   Genes: SPNINV200_02130

56. Deoxyinosine:orthophosphate ribosyltransferase, EC 2.4.2.1, 2.4.2.4
   hypoxanthine + 2-deoxy-alpha-D-ribose 1-phosphate(2-) <=> phosphate + 2'-deoxyinosine  (intracellular)
   Genes: SPNINV200_07310 or SPNINV200_07330

57. ATP:IDP phosphotransferase, EC 2.7.4.6
   H(+) + ATP + IDP <=> ITP(3-) + ADP  (intracellular)
   Genes: SPNINV200_17710

58. Adenosine:phosphate alpha-D-ribosyltransferase, EC 2.4.2.1, 2.4.2.28
   adenosine + phosphate <=> adenine + alpha-D-ribose 1-phosphate(2-)  (intracellular)
   Genes: SPNINV200_07310 or SPNINV200_07330

59. Deoxyadenosine:orthophosphate ribosyltransferase, EC 2.4.2.1, 2.4.2.4
   adenine + 2-deoxy-alpha-D-ribose 1-phosphate(2-) <=> 2'-deoxyadenosine + phosphate  (intracellular)
   Genes: SPNINV200_07310 or SPNINV200_07330

60. Adenosine ribohydrolase, EC 3.2.2.1, 3.2.2.7, 3.2.2.8
   H2O + adenosine <=> adenine + beta-D-ribose  (intracellular)
   Genes: SPNINV200_07310 or SPNINV200_07330

61. Xanthosine:orthophosphate ribosyltransferase, EC 2.4.2.-, 2.4.2.1
   9H-xanthine + alpha-D-ribose 1-phosphate(2-) <=> xanthosine + phosphate  (intracellular)
   Genes: SPNINV200_07310 or SPNINV200_07330

62. inosine:phosphate alpha-D-ribosyltransferase, EC 2.4.2.1, 2.4.2.15, 2.4.2.44
   hypoxanthine + alpha-D-ribose 1-phosphate(2-) <=> inosine + phosphate  (intracellular)
   Genes: SPNINV200_07310 or SPNINV200_07330

63. guanosine:phosphate alpha-D-ribosyltransferase, EC 2.4.2.1, 2.4.2.15
   guanine + alpha-D-ribose 1-phosphate(2-) <=> guanosine + phosphate  (intracellular)
   Genes: SPNINV200_07310 or SPNINV200_07330

64. Deoxyguanosine:orthophosphate ribosyltransferase, EC 2.4.2.1, 2.4.2.4
   guanine + 2-deoxy-alpha-D-ribose 1-phosphate(2-) <=> 2'-deoxyguanosine + phosphate  (intracellular)
   Genes: SPNINV200_07310 or SPNINV200_07330

65. ATP:GTP 3'-diphosphotransferase, EC 2.7.6.5
   H(+) + AMP + guanosine 3'-diphosphate 5'-triphosphate <=> ATP + GTP  (intracellular)
   Genes: SPNINV200_11080 or SPNINV200_14690

66. ATP:dIDP phosphotransferase, EC 2.7.4.6
   dIDP + ATP <=> dITP + ADP  (intracellular)
   Genes: SPNINV200_17710

67. ATP phosphohydrolase, EC 3.6.3.6
   H2O + ATP <=> H(+) + ADP + phosphate  (intracellular)
   Genes: SPNINV200_08050 or SPNINV200_08060 or SPNINV200_08070 or SPNINV200_08080 or SPNINV200_08090 or SPNINV200_08100 or SPNINV200_08110 or SPNINV200_08120

Genes: SPNINV200_08210, SPNINV200_17710, SPNINV200_00280, SPNINV200_11100, SPNINV200_07290, SPNINV200_13340, SPNINV200_10490, SPNINV200_10500, SPNINV200_00460, SPNINV200_00510, SPNINV200_00480, SPNINV200_00500, SPNINV200_10060, SPNINV200_00470, SPNINV200_00550, SPNINV200_00440, SPNINV200_05200, SPNINV200_02170, SPNINV200_04370, SPNINV200_15600, SPNINV200_17720, SPNINV200_17730, SPNINV200_01860, SPNINV200_00020, SPNINV200_00310, SPNINV200_02550, SPNINV200_06760, SPNINV200_07620, SPNINV200_08190, SPNINV200_08590, SPNINV200_09130, SPNINV200_02130, SPNINV200_00190, SPNINV200_14140, SPNINV200_07310, SPNINV200_07330, SPNINV200_09870, SPNINV200_20370, SPNINV200_12870, SPNINV200_00120, SPNINV200_16670, SPNINV200_15610, SPNINV200_11080, SPNINV200_14690, SPNINV200_00450, SPNINV200_16990, SPNINV200_09090, SPNINV200_19610, SPNINV200_00530, SPNINV200_00520, SPNINV200_08050, SPNINV200_08060, SPNINV200_08070, SPNINV200_08080, SPNINV200_08090, SPNINV200_08100, SPNINV200_08110, SPNINV200_08120

Subsystem: Purine metabolism